Alanine, aspartate and glutamate metabolism in Streptococcus pyogenes M1 GAS
Subsystem of KBase model GCF_000006785.2, a genome-scale metabolic model of Streptococcus pyogenes M1 GAS. It holds 9 reactions and 6 genes.
The model file names no subsystems; reactions are grouped by the subsystem or pathway that their identifiers have in BiGG, VMH, KEGG or MetaCyc, so a group may be only a fragment of its pathway.

1. Succinate-semialdehyde:NAD+ oxidoreductase, EC 1.2.1.16, 1.2.1.24
   H2O + NAD + 4-Oxobutanoate => NADH + Succinate + 2 H+  (cytosol)
   Genes: SPy_1067
   KEGG R00713

2. L-Alanine:NAD+ oxidoreductase (deaminating), EC 1.4.1.1
   NADH + NH3 + Pyruvate + H+ => H2O + NAD + L-Alanine  (cytosol)
   KEGG R00396

3. L-Aspartate:ammonia ligase (AMP-forming), EC 6.3.1.1, 6.3.5.4
   ATP + NH3 + L-Aspartate => PPi + AMP + 2 H+ + L-Asparagine  (cytosol)
   Genes: SPy_1539
   KEGG R00483

4. L-Asparagine amidohydrolase, EC 3.5.1.1, 3.5.1.38
   H2O + L-Asparagine => NH3 + L-Aspartate  (cytosol)
   Genes: SPy_1782
   KEGG R00485

5. L-Aspartate:2-oxoglutarate aminotransferase, EC 2.6.1.1
   2-Oxoglutarate + L-Aspartate <=> L-Glutamate + Oxaloacetate  (cytosol)
   Genes: SPy_0650
   KEGG R00355

6. L-glutamine:D-fructose-6-phosphate isomerase (deaminating), EC 2.6.1.16
   L-Glutamine + D-fructose-6-phosphate <=> L-Glutamate + D-Glucosamine phosphate  (cytosol)
   Genes: SPy_1280
   KEGG R00768

7. L-Glutamate:ammonia ligase (ADP-forming), EC 6.3.1.2
   ATP + NH3 + L-Glutamate => ADP + Phosphate + L-Glutamine + H+  (cytosol)
   Genes: SPy_1877
   KEGG R00253

8. L-glutamate:NAD+ oxidoreductase (transaminating), EC 1.4.1.14
   NADH + 2-Oxoglutarate + L-Glutamine + H+ => NAD + 2 L-Glutamate  (cytosol)
   KEGG R00093

9. L-glutamate 1-carboxy-lyase (4-aminobutanoate-forming), EC 4.1.1.15
   L-Glutamate + H+ => CO2 + GABA  (cytosol)
   KEGG R00261